C_beijerinckii_13821 (DriesClose/Validation-PaRMMoSaHN): glucosinolate biosynthesis from tetrahomomethionine
Organism: an organism or community that the file does not name
7 reactions and 5 genes.

1. L-Cysteine hydrogen-sulfide-lyase (deaminating; pyruvate-forming), EC 4.4.1.1, 4.2.1.15
   H2O + L-Cysteine → H+ + Pyruvate + NH3 + H2S  (cytosol)
   Genes: EGBHEG_14115 or EGBHEG_16955 or EGBHEG_23870 or EGBHEG_23875 or EGBHEG_25975
   KEGG R00782; MetaNetX MNXR96994

2. L-Cystine L-Cysteine-lyase (deaminating), EC 4.4.1.1, 4.2.1.15
   H2O + L-Cystine ⇌ Pyruvate + NH3 + Thiocysteine  (cytosol)
   Genes: EGBHEG_14115 or EGBHEG_16955 or EGBHEG_23870 or EGBHEG_23875 or EGBHEG_25975
   KEGG R02408; MetaNetX MNXR96943

3. Cystathionine L-homocysteine-lyase (deaminating), EC 4.4.1.13, 4.4.1.6, 4.4.1.8
   H2O + Cystathionine → Pyruvate + NH3 + Homocysteine  (cytosol)
   Genes: EGBHEG_16955 or EGBHEG_23870 or EGBHEG_23875 or EGBHEG_25975

4. Selenocystathionine L-homocysteine-lyase (deaminating), EC 4.4.1.13, 4.4.1.6, 4.4.1.8
   H2O + Selenocystathionine → Pyruvate + NH3 + Selenohomocysteine  (cytosol)
   Genes: EGBHEG_16955 or EGBHEG_23870 or EGBHEG_23875 or EGBHEG_25975
   KEGG R04941; MetaNetX MNXR104316

5. S-Alkyl-L-cysteine alkylthiol-lyase (deaminating), EC 4.4.1.13, 4.4.1.6, 4.4.1.8
   H2O + H+ + S-Alkyl-L-cysteine → Pyruvate + NH3 + Alkyl thiol  (cytosol)
   Genes: EGBHEG_16955 or EGBHEG_23870 or EGBHEG_23875 or EGBHEG_25975
   KEGG R02953; MetaNetX MNXR107849

6. RS-CH2-CH(NH3+)COO- thiol-lyase (deaminating), EC 4.4.1.13, 4.4.1.6, 4.4.1.8
   H2O + H+ + S-Aryl-L-cysteine → Pyruvate + NH3 + RSH  (cytosol)
   Genes: EGBHEG_16955 or EGBHEG_23870 or EGBHEG_23875 or EGBHEG_25975
   KEGG R03528; MetaNetX MNXR108231

7. L-cystathionine L-homocysteine-lyase (deaminating; pyruvate-forming), EC 4.4.1.13, 4.4.1.6, 4.4.1.8
   H2O + (2R)-2-azaniumyl-4-{[(2R)-2-azaniumyl-2-carboxylatoethyl]sulfanyl}butanoate → Pyruvate + NH3 + Homocysteine  (cytosol)
   Genes: EGBHEG_16955 or EGBHEG_23870 or EGBHEG_23875 or EGBHEG_25975

Genes: EGBHEG_14115, EGBHEG_16955, EGBHEG_23870, EGBHEG_23875, EGBHEG_25975